model_Tgondii (BioSystemsUM/merlinv4_paper): Amino sugar and nucleotide sugar metabolism
Organism: Toxoplasma gondii ME49
20 reactions and 13 genes.

1. ATP + D-Glucosamine <=> ADP + D-Glucosamine 6-phosphate (R01961__in), EC 2.7.1.1, 2.7.1.8
   ATP + D-Glucosamine <-> ADP + D-Glucosamine 6-phosphate  (inside)
   Genes: TGME49_265450

2. L-Glutamine + D-Fructose 6-phosphate <=> L-Glutamate + D-Glucosamine 6-phosphate (R00768__in), EC 2.6.1.16
   D-Fructose 6-phosphate + L-Glutamine <-> L-Glutamate + D-Glucosamine 6-phosphate  (inside)
   Genes: TGME49_231350

3. UTP + D-Glucose 1-phosphate <=> Diphosphate + UDP-glucose (R00289__in), EC 2.7.7.64, 2.7.7.9
   D-Glucose 1-phosphate + UTP <-> Diphosphate + UDP-glucose  (inside)
   Genes: TGME49_218200

4. UDP-glucose <=> UDP-alpha-D-galactose (R00291__in), EC 5.1.3.2
   UDP-glucose <-> UDP-alpha-D-galactose  (inside)
   Genes: TGME49_225880

5. UTP + alpha-D-Galactose 1-phosphate <=> Diphosphate + UDP-alpha-D-galactose (R00502__in), EC 2.7.7.64, 2.7.7.10
   UTP + alpha-D-Galactose 1-phosphate <-> Diphosphate + UDP-alpha-D-galactose  (inside)
   Genes: TGME49_218200

6. D-Glucose 1-phosphate <=> alpha-D-Glucose 6-phosphate (R00959__in), EC 5.4.2.2, 5.4.2.5
   D-Glucose 1-phosphate <-> alpha-D-Glucose 6-phosphate  (inside)
   Genes: GPM2

7. ATP + alpha-D-Glucose <=> ADP + alpha-D-Glucose 6-phosphate (R01786__in), EC 2.7.1.2, 2.7.1.1
   alpha-D-Glucose + ATP <-> ADP + alpha-D-Glucose 6-phosphate  (inside)
   Genes: TGME49_265450

8. alpha-D-Glucose 6-phosphate <=> beta-D-Fructose 6-phosphate (R02740__in), EC 5.3.1.9
   alpha-D-Glucose 6-phosphate <-> beta-D-Fructose 6-phosphate  (inside)
   Genes: GPI

9. ATP + beta-D-Fructose <=> ADP + beta-D-Fructose 6-phosphate (R03920__in), EC 2.7.1.1, 2.7.1.4
   ATP + beta-D-Fructose <-> ADP + beta-D-Fructose 6-phosphate  (inside)
   Genes: TGME49_265450

10. UTP + D-Glucuronate 1-phosphate <=> Diphosphate + UDP-glucuronate (R01381__in), EC 2.7.7.64, 2.7.7.44
   UTP + D-Glucuronate 1-phosphate <-> Diphosphate + UDP-glucuronate  (inside)
   Genes: TGME49_218200

11. NADH + 2 Ferricytochrome b5 <=> NAD+ + 2 Ferrocytochrome b5 + H+ (R00100__in), EC 1.6.2.2
   2 Ferricytochrome b5 + NADH <-> H+ + NAD+ + 2 Ferrocytochrome b5  (inside)
   Genes: TGME49_262910

12. N-Acetyl-D-glucosamine 6-phosphate <=> N-Acetyl-alpha-D-glucosamine 1-phosphate (R08193__in), EC 5.4.2.3
   N-Acetyl-D-glucosamine 6-phosphate <-> N-Acetyl-alpha-D-glucosamine 1-phosphate  (inside)
   Genes: TGME49_264650

13. UTP + N-Acetyl-alpha-D-glucosamine 1-phosphate <=> Diphosphate + UDP-N-acetyl-alpha-D-glucosamine (R00416__in), EC 2.7.7.23
   UTP + N-Acetyl-alpha-D-glucosamine 1-phosphate <-> Diphosphate + UDP-N-acetyl-alpha-D-glucosamine  (inside)
   Genes: TGME49_264780

14. UDP-N-acetyl-alpha-D-glucosamine <=> UDP-N-acetyl-D-galactosamine (R00418__in), EC 5.1.3.2, 5.1.3.7
   UDP-N-acetyl-alpha-D-glucosamine <-> UDP-N-acetyl-D-galactosamine  (inside)
   Genes: TGME49_225880

15. UTP + beta-L-Arabinose 1-phosphate <=> Diphosphate + UDP-L-arabinose (R03077__in), EC 2.7.7.64
   UTP + beta-L-Arabinose 1-phosphate <-> Diphosphate + UDP-L-arabinose  (inside)
   Genes: TGME49_218200

16. ATP + D-Mannose <=> ADP + D-Mannose 6-phosphate (R01326__in), EC 2.7.1.1, 2.7.1.7
   ATP + D-Mannose <-> ADP + D-Mannose 6-phosphate  (inside)
   Genes: TGME49_265450

17. D-Mannose 6-phosphate <=> D-Mannose 1-phosphate (R01818__in), EC 5.4.2.8
   D-Mannose 6-phosphate <-> D-Mannose 1-phosphate  (inside)
   Genes: TGME49_239710

18. GTP + D-Mannose 1-phosphate <=> Diphosphate + GDP-mannose (R00885__in), EC 2.7.7.13
   GTP + D-Mannose 1-phosphate <-> Diphosphate + GDP-mannose  (inside)
   Genes: TGME49_257960

19. GDP-mannose <=> GDP-4-dehydro-6-deoxy-D-mannose + H2O (R00888__in), EC 4.2.1.47
   GDP-mannose <-> H2O + GDP-4-dehydro-6-deoxy-D-mannose  (inside)
   Genes: TGME49_238940

20. GDP-L-fucose + NADP+ <=> GDP-4-dehydro-6-deoxy-D-mannose + NADPH + H+ (R05692__in), EC 1.1.1.271
   GDP-L-fucose + NADP+ <-> H+ + NADPH + GDP-4-dehydro-6-deoxy-D-mannose  (inside)
   Genes: TGME49_286220

Genes: TGME49_265450, TGME49_218200, GPM2, TGME49_257960, TGME49_262910, TGME49_238940, TGME49_264780, TGME49_225880, TGME49_264650, TGME49_286220, GPI, TGME49_239710, TGME49_231350